ecModel_batch (SysBioChalmers/EnzymeConstrained_humanModels): Pyruvate metabolism
Organism: Homo sapiens
92 reactions and 33 genes.

- acetaldehyde + H2O + NAD+ → pmet_HMR_1568 in the cytosol. (arm), encoded by ALDH3B1 or ALDH1A3.
- 6.132e-06 prot_P43353 [extracellular] + pmet_HMR_1568 [cytosol] → acetate [cytosol] + 2 H+ [cytosol] + NADH [cytosol]. (No1), encoded by ALDH3B1.
- 6.132e-06 prot_P47895 [extracellular] + pmet_HMR_1568 [cytosol] → acetate [cytosol] + 2 H+ [cytosol] + NADH [cytosol]. (No2), encoded by ALDH1A3.
- malate + NAD+ → pmet_HMR_4087 in the mitochondria. (arm), encoded by ME2 or ME3.
- pmet_HMR_4087 [mitochondria] + 5.0505e-06 prot_P23368 [extracellular] → CO2 [mitochondria] + NADH [mitochondria] + pyruvate [mitochondria]. (No1), encoded by ME2.
- ATP [mitochondria] + HCO3- [mitochondria] + pyruvate [mitochondria] + 0.00099206 prot_P11498 [extracellular] → ADP [mitochondria] + H+ [mitochondria] + OAA [mitochondria] + Pi [mitochondria]. (No1), encoded by PC.
- GTP [mitochondria] + OAA [mitochondria] + 5.144e-06 prot_Q16822 [extracellular] → CO2 [mitochondria] + GDP [mitochondria] + PEP [mitochondria]. (No1), encoded by PCK2.
- H+ + NADH + pyruvate → pmet_HMR_4280 in the mitochondria. (arm), encoded by LDHB or LDHA or UEVLD or LDHC.
- 1.0046e-06 prot_P07195 [extracellular] + pmet_HMR_4280 [mitochondria] → L-lactate [mitochondria] + NAD+ [mitochondria]. (No1), encoded by LDHB.
- L-lactate + NAD+ → pmet_HMR_4280_REV in the mitochondria. (reversible) (arm), encoded by LDHB or LDHA or UEVLD or LDHC.
- 4.6296e-06 prot_P07195 [extracellular] + pmet_HMR_4280_REV [mitochondria] → H+ [mitochondria] + NADH [mitochondria] + pyruvate [mitochondria]. (reversible) (No1), encoded by LDHB.
- 4.6296e-06 prot_P00338 [extracellular] + pmet_HMR_4280_REV [mitochondria] → H+ [mitochondria] + NADH [mitochondria] + pyruvate [mitochondria]. (reversible) (No2), encoded by LDHA.
- 4.6296e-06 prot_Q8IX04 [extracellular] + pmet_HMR_4280_REV [mitochondria] → H+ [mitochondria] + NADH [mitochondria] + pyruvate [mitochondria]. (reversible) (No3), encoded by UEVLD.
- 4.6296e-06 prot_P07864 [extracellular] + pmet_HMR_4280_REV [mitochondria] → H+ [mitochondria] + NADH [mitochondria] + pyruvate [mitochondria]. (reversible) (No4), encoded by LDHC.
- 1.0046e-06 prot_P00338 [extracellular] + pmet_HMR_4280 [mitochondria] → L-lactate [mitochondria] + NAD+ [mitochondria]. (No2), encoded by LDHA.
- 1.0046e-06 prot_Q8IX04 [extracellular] + pmet_HMR_4280 [mitochondria] → L-lactate [mitochondria] + NAD+ [mitochondria]. (No3), encoded by UEVLD.
- 1.0046e-06 prot_P07864 [extracellular] + pmet_HMR_4280 [mitochondria] → L-lactate [mitochondria] + NAD+ [mitochondria]. (No4), encoded by LDHC.
- pmet_HMR_4087 [mitochondria] + 5.4466e-06 prot_Q16798 [extracellular] → CO2 [mitochondria] + NADH [mitochondria] + pyruvate [mitochondria]. (No2), encoded by ME3.
- malate + NADP+ → pmet_HMR_4089 in the cytosol. (arm), encoded by RWDD2A or ME1.
- pmet_HMR_4089 [cytosol] + 2.0455e-06 prot_Q9UIY3 [extracellular] → CO2 [cytosol] + NADPH [cytosol] + pyruvate [cytosol]. (No1), encoded by RWDD2A.
- H+ [cytosol] + NADH [cytosol] + pyruvate [cytosol] + 1.8519e-07 prot_Q86WU2 [extracellular] → D-lactate [cytosol] + NAD+ [cytosol]. (reversible) (No1), encoded by LDHD.
- D-lactate [cytosol] + 2 ferricytochrome C [mitochondria] → pmet_HMR_3859 [cytosol]. (arm), encoded by LDHD or CYB5D1.
- pmet_HMR_3859 [cytosol] + 1.8519e-07 prot_Q86WU2 [extracellular] → 2 ferrocytochrome C [mitochondria] + 2 H+ [cytosol] + pyruvate [cytosol]. (No1), encoded by LDHD.
- pmet_HMR_3859 [cytosol] + 1.8519e-07 prot_Q6P9G0 [extracellular] → 2 ferrocytochrome C [mitochondria] + 2 H+ [cytosol] + pyruvate [cytosol]. (No2), encoded by CYB5D1.
- D-lactate [cytosol] + NAD+ [cytosol] + 1.8519e-07 prot_Q86WU2 [extracellular] → H+ [cytosol] + NADH [cytosol] + pyruvate [cytosol]. (No1), encoded by LDHD.
- pmet_HMR_4089 [cytosol] + 2.0455e-06 prot_P48163 [extracellular] → CO2 [cytosol] + NADPH [cytosol] + pyruvate [cytosol]. (No2), encoded by ME1.
- malate + NADP+ → pmet_HMR_4091 in the mitochondria. (arm), encoded by ME2 or ME3.
- 5.0505e-06 prot_P23368 [extracellular] + pmet_HMR_4091 [mitochondria] → CO2 [mitochondria] + NADPH [mitochondria] + pyruvate [mitochondria]. (No1), encoded by ME2.
- 2.0455e-06 prot_Q16798 [extracellular] + pmet_HMR_4091 [mitochondria] → CO2 [mitochondria] + NADPH [mitochondria] + pyruvate [mitochondria]. (No2), encoded by ME3.
- CDP + H+ + PEP → pmet_HMR_4193 in the cytosol. (arm), encoded by PKM or PKLR.
- 2.3501e-07 prot_P14618 [extracellular] + pmet_HMR_4193 [cytosol] → CTP [cytosol] + pyruvate [cytosol]. (No1), encoded by PKM.
- 2.3501e-07 prot_P30613 [extracellular] + pmet_HMR_4193 [cytosol] → CTP [cytosol] + pyruvate [cytosol]. (No2), encoded by PKLR.
- H2O + lactaldehyde + NAD+ → pmet_HMR_8506 in the mitochondria. (arm), encoded by ALDH3A2 or ALDH2 or ALDH1B1 or ALDH9A1 or ALDH7A1.
- 7.9365e-05 prot_P51648 [extracellular] + pmet_HMR_8506 [mitochondria] → 2 H+ [mitochondria] + L-lactate [mitochondria] + NADH [mitochondria]. (No1), encoded by ALDH3A2.
- 7.9365e-05 prot_P05091 [extracellular] + pmet_HMR_8506 [mitochondria] → 2 H+ [mitochondria] + L-lactate [mitochondria] + NADH [mitochondria]. (No2), encoded by ALDH2.
- 7.9365e-05 prot_P30837 [extracellular] + pmet_HMR_8506 [mitochondria] → 2 H+ [mitochondria] + L-lactate [mitochondria] + NADH [mitochondria]. (No3), encoded by ALDH1B1.
- 7.9365e-05 prot_P49189 [extracellular] + pmet_HMR_8506 [mitochondria] → 2 H+ [mitochondria] + L-lactate [mitochondria] + NADH [mitochondria]. (No4), encoded by ALDH9A1.
- 7.9365e-05 prot_P49419 [extracellular] + pmet_HMR_8506 [mitochondria] → 2 H+ [mitochondria] + L-lactate [mitochondria] + NADH [mitochondria]. (No5), encoded by ALDH7A1.
- (R)-S-lactoylglutathione + H2O → pmet_HMR_8511 in the mitochondria. (arm), encoded by HAGH or HAGHL.
- 1.5964e-07 prot_Q16775 [extracellular] + pmet_HMR_8511 [mitochondria] → D-lactate [mitochondria] + GSH [mitochondria] + H+ [mitochondria]. (No1), encoded by HAGH.
- 1.5964e-07 prot_Q6PII5 [extracellular] + pmet_HMR_8511 [mitochondria] → D-lactate [mitochondria] + GSH [mitochondria] + H+ [mitochondria]. (No2), encoded by HAGHL.
- DHAP [cytosol] + 4.085e-05 prot_Q13825 [extracellular] → methylglyoxal [cytosol] + Pi [cytosol]. (No1), encoded by AUH.
- GSH + methylglyoxal → pmet_HMR_3853 in the cytosol. (arm), encoded by GLO1 or GLOD4.
- pmet_HMR_3853 [cytosol] + 2.4582e-07 prot_Q04760 [extracellular] → (R)-S-lactoylglutathione [cytosol]. (No1), encoded by GLO1.
- (R)-S-lactoylglutathione + H2O → pmet_HMR_3857 in the cytosol. (arm), encoded by HAGH or HAGHL.
- pmet_HMR_3857 [cytosol] + 1.5964e-07 prot_Q16775 [extracellular] → D-lactate [cytosol] + GSH [cytosol] + H+ [cytosol]. (No1), encoded by HAGH.
- D-lactaldehyde + GSH + NAD+ → pmet_HMR_8502_REV in the cytosol. (reversible) (arm), encoded by ADHFE1 or ADH5.
- 0.0064977 prot_Q8IWW8 [extracellular] + pmet_HMR_8502_REV [cytosol] → (R)-S-lactoylglutathione [cytosol] + H+ [cytosol] + NADH [cytosol]. (reversible) (No1), encoded by ADHFE1.
- (R)-S-lactoylglutathione + H+ + NADH → pmet_HMR_8502 in the cytosol. (arm), encoded by ADHFE1 or ADH5.
- 0.0064977 prot_Q8IWW8 [extracellular] + pmet_HMR_8502 [cytosol] → D-lactaldehyde [cytosol] + GSH [cytosol] + NAD+ [cytosol]. (No1), encoded by ADHFE1.
- D-lactaldehyde + H2O + NAD+ → pmet_HMR_8504 in the cytosol. (arm), encoded by ALDH3A2 or ALDH2 or ALDH1B1 or ALDH9A1 or ALDH7A1.
- 7.9365e-05 prot_P51648 [extracellular] + pmet_HMR_8504 [cytosol] → D-lactate [cytosol] + 2 H+ [cytosol] + NADH [cytosol]. (No1), encoded by ALDH3A2.
- 7.9365e-05 prot_P05091 [extracellular] + pmet_HMR_8504 [cytosol] → D-lactate [cytosol] + 2 H+ [cytosol] + NADH [cytosol]. (No2), encoded by ALDH2.
- 7.9365e-05 prot_P30837 [extracellular] + pmet_HMR_8504 [cytosol] → D-lactate [cytosol] + 2 H+ [cytosol] + NADH [cytosol]. (No3), encoded by ALDH1B1.
- 7.9365e-05 prot_P49189 [extracellular] + pmet_HMR_8504 [cytosol] → D-lactate [cytosol] + 2 H+ [cytosol] + NADH [cytosol]. (No4), encoded by ALDH9A1.
- 7.9365e-05 prot_P49419 [extracellular] + pmet_HMR_8504 [cytosol] → D-lactate [cytosol] + 2 H+ [cytosol] + NADH [cytosol]. (No5), encoded by ALDH7A1.
- D-lactaldehyde + H+ + NADPH → pmet_HMR_8509 in the cytosol. (arm), encoded by AKR7A2 or AKR1B1 or AKR1A1.
- 1.5518e-06 prot_O43488 [extracellular] + pmet_HMR_8509 [cytosol] → NADP+ [cytosol] + propane-1,2-diol [cytosol]. (No1), encoded by AKR7A2.
- NAD+ + propane-1,2-diol → pmet_HMR_8507 in the cytosol. (arm), encoded by ADHFE1 or PTGR3 or ADH5.
- 0.0064977 prot_Q8IWW8 [extracellular] + pmet_HMR_8507 [cytosol] → D-lactaldehyde [cytosol] + H+ [cytosol] + NADH [cytosol]. (No1), encoded by ADHFE1.
- 0.00057249 prot_Q8N4Q0 [extracellular] + pmet_HMR_8507 [cytosol] → D-lactaldehyde [cytosol] + H+ [cytosol] + NADH [cytosol]. (No2), encoded by PTGR3.
- 1.5288e-07 prot_P11766 [extracellular] + pmet_HMR_8507 [cytosol] → D-lactaldehyde [cytosol] + H+ [cytosol] + NADH [cytosol]. (No3), encoded by ADH5.
- NAD+ + propane-1,2-diol → pmet_HMR_8508 in the cytosol. (arm), encoded by ADHFE1 or PTGR3 or ADH5.
- 0.0064977 prot_Q8IWW8 [extracellular] + pmet_HMR_8508 [cytosol] → H+ [cytosol] + lactaldehyde [cytosol] + NADH [cytosol]. (No1), encoded by ADHFE1.
- H+ [cytosol] + lactaldehyde [cytosol] + NADPH [cytosol] + 1.9425e-06 prot_P15121 [extracellular] → NADP+ [cytosol] + propane-1,2-diol [cytosol]. (No1), encoded by AKR1B1.
- H2O + lactaldehyde + NAD+ → pmet_HMR_8503 in the cytosol. (arm), encoded by ALDH3B1 or ALDH3A2 or ALDH9A1 or ALDH7A1 or ALDH1A3.
- 6.132e-06 prot_P43353 [extracellular] + pmet_HMR_8503 [cytosol] → 2 H+ [cytosol] + L-lactate [cytosol] + NADH [cytosol]. (No1), encoded by ALDH3B1.
- 2 ferricytochrome C [mitochondria] + L-lactate [cytosol] → pmet_HMR_8514 [mitochondria]. (arm), encoded by LDHD or CYB5D1.
- 0.0023803 prot_Q86WU2 [extracellular] + pmet_HMR_8514 [mitochondria] → 2 ferrocytochrome C [mitochondria] + 2 H+ [cytosol] + pyruvate [cytosol]. (No1), encoded by LDHD.
- 0.0023803 prot_Q6P9G0 [extracellular] + pmet_HMR_8514 [mitochondria] → 2 ferrocytochrome C [mitochondria] + 2 H+ [cytosol] + pyruvate [cytosol]. (No2), encoded by CYB5D1.
- 7.9365e-05 prot_P51648 [extracellular] + pmet_HMR_8503 [cytosol] → 2 H+ [cytosol] + L-lactate [cytosol] + NADH [cytosol]. (No2), encoded by ALDH3A2.
- 7.9365e-05 prot_P49189 [extracellular] + pmet_HMR_8503 [cytosol] → 2 H+ [cytosol] + L-lactate [cytosol] + NADH [cytosol]. (No3), encoded by ALDH9A1.
- 7.9365e-05 prot_P49419 [extracellular] + pmet_HMR_8503 [cytosol] → 2 H+ [cytosol] + L-lactate [cytosol] + NADH [cytosol]. (No4), encoded by ALDH7A1.
- 6.132e-06 prot_P47895 [extracellular] + pmet_HMR_8503 [cytosol] → 2 H+ [cytosol] + L-lactate [cytosol] + NADH [cytosol]. (No5), encoded by ALDH1A3.
- 0.00057249 prot_Q8N4Q0 [extracellular] + pmet_HMR_8508 [cytosol] → H+ [cytosol] + lactaldehyde [cytosol] + NADH [cytosol]. (No2), encoded by PTGR3.
- 1.5288e-07 prot_P11766 [extracellular] + pmet_HMR_8508 [cytosol] → H+ [cytosol] + lactaldehyde [cytosol] + NADH [cytosol]. (No3), encoded by ADH5.
- 1.9425e-06 prot_P15121 [extracellular] + pmet_HMR_8509 [cytosol] → NADP+ [cytosol] + propane-1,2-diol [cytosol]. (No2), encoded by AKR1B1.
- 2.0276e-05 prot_P14550 [extracellular] + pmet_HMR_8509 [cytosol] → NADP+ [cytosol] + propane-1,2-diol [cytosol]. (No3), encoded by AKR1A1.
- 5.4466e-07 prot_P11766 [extracellular] + pmet_HMR_8502 [cytosol] → D-lactaldehyde [cytosol] + GSH [cytosol] + NAD+ [cytosol]. (No2), encoded by ADH5.
- 1.5288e-07 prot_P11766 [extracellular] + pmet_HMR_8502_REV [cytosol] → (R)-S-lactoylglutathione [cytosol] + H+ [cytosol] + NADH [cytosol]. (reversible) (No2), encoded by ADH5.
- pmet_HMR_3857 [cytosol] + 1.5964e-07 prot_Q6PII5 [extracellular] → D-lactate [cytosol] + GSH [cytosol] + H+ [cytosol]. (No2), encoded by HAGHL.
- pmet_HMR_3853 [cytosol] + 2.4582e-07 prot_Q9HC38 [extracellular] → (R)-S-lactoylglutathione [cytosol]. (No2), encoded by GLOD4.
- H+ [cytosol] + methylglyoxal [cytosol] + NADH [cytosol] + 0.00064599 prot_P15121 [extracellular] → lactaldehyde [cytosol] + NAD+ [cytosol]. (No1), encoded by AKR1B1.
- H+ + methylglyoxal + NADPH → pmet_HMR_8497 in the cytosol. (arm), encoded by AKR7A2 or AKR1B1 or AKR1A1.
- 1.5518e-06 prot_O43488 [extracellular] + pmet_HMR_8497 [cytosol] → hydroxyacetone [cytosol] + NADP+ [cytosol]. (No1), encoded by AKR7A2.
- H+ + hydroxyacetone + NADPH → pmet_HMR_8500 in the cytosol. (arm), encoded by AKR7A2 or AKR1B1 or AKR1A1.
- 1.5518e-06 prot_O43488 [extracellular] + pmet_HMR_8500 [cytosol] → NADP+ [cytosol] + propane-1,2-diol [cytosol]. (No1), encoded by AKR7A2.
- 1.9425e-06 prot_P15121 [extracellular] + pmet_HMR_8500 [cytosol] → NADP+ [cytosol] + propane-1,2-diol [cytosol]. (No2), encoded by AKR1B1.
- 4.2735e-05 prot_P14550 [extracellular] + pmet_HMR_8500 [cytosol] → NADP+ [cytosol] + propane-1,2-diol [cytosol]. (No3), encoded by AKR1A1.
- 0.00064599 prot_P15121 [extracellular] + pmet_HMR_8497 [cytosol] → hydroxyacetone [cytosol] + NADP+ [cytosol]. (No2), encoded by AKR1B1.
- 4.2735e-05 prot_P14550 [extracellular] + pmet_HMR_8497 [cytosol] → hydroxyacetone [cytosol] + NADP+ [cytosol]. (No3), encoded by AKR1A1.
- H+ [cytosol] + methylglyoxal [cytosol] + NADPH [cytosol] + 3.3029e-06 prot_Q9UBQ7 [extracellular] → D-lactaldehyde [cytosol] + NADP+ [cytosol]. (No1), encoded by GRHPR.

Genes: ALDH3B1, ALDH1A3, GLO1, GLOD4, AKR1B1, HAGH, HAGHL, LDHD, CYB5D1, ME2, ME3, RWDD2A, ME1, PCK2, PC, PKM, PKLR, AKR7A2, AKR1A1, GRHPR, ADHFE1, ADH5, ALDH3A2, ALDH9A1, ALDH7A1, ALDH2, ALDH1B1, PTGR3, AUH, LDHB, LDHA, UEVLD, LDHC